Valine, leucine and isoleucine degradation - Chlamydia trachomatis E/11023
KEGG pathway ctg00280
Organism: Chlamydia trachomatis E/11023 (Prokaryotes > Bacteria > Chlamydiota > Chlamydia)
Derived from the reference map by orthology, which does not show that the pathway is active here.
Class: Metabolism > Amino acid metabolism

Reactions:
- 4-Methyl-2-oxopentanoate + Thiamin diphosphate => 3-Methyl-1-hydroxybutyl-ThPP. 4-Methyl-2-oxopentanoate + Thiamin diphosphate <=> 3-Methyl-1-hydroxybutyl-ThPP + CO2 (R07601, EC 1.2.4.4). Catalysed by 2-oxoisovalerate dehydrogenase E1 component: E11023_01775.
- 3-Methyl-1-hydroxybutyl-ThPP + Enzyme N6-(lipoyl)lysine <=> [Dihydrolipoyllysine-residue (2-methylpropanoyl)transferase] S-(3-methylbutanoyl)dihydrolipoyllysine + Thiamin diphosphate (R07602, EC 1.2.4.4). Catalysed by 2-oxoisovalerate dehydrogenase E1 component: E11023_01775.
- Enzyme N6-(dihydrolipoyl)lysine => Enzyme N6-(lipoyl)lysine. Enzyme N6-(dihydrolipoyl)lysine + NAD+ <=> Enzyme N6-(lipoyl)lysine + NADH + H+ (R07618, EC 1.8.1.4). Catalysed by dihydrolipoyl dehydrogenase: E11023_02925.
- L-Leucine <=> 4-Methyl-2-oxopentanoate. L-Leucine + H2O + NAD+ <=> 4-Methyl-2-oxopentanoate + Ammonia + NADH + H+ (R01088, EC 1.4.1.9). Catalysed by leucine dehydrogenase: E11023_04090.
- 3-Methyl-2-oxobutanoic acid + Thiamin diphosphate => 2-Methyl-1-hydroxypropyl-ThPP. 3-Methyl-2-oxobutanoic acid + Thiamin diphosphate <=> 2-Methyl-1-hydroxypropyl-ThPP + CO2 (R07599, EC 1.2.4.4). Catalysed by 2-oxoisovalerate dehydrogenase E1 component: E11023_01775.
- 2-Methyl-1-hydroxypropyl-ThPP + Enzyme N6-(lipoyl)lysine <=> [Dihydrolipoyllysine-residue (2-methylpropanoyl)transferase] S-(2-methylpropanoyl)dihydrolipoyllysine + Thiamin diphosphate (R07600, EC 1.2.4.4). Catalysed by 2-oxoisovalerate dehydrogenase E1 component: E11023_01775.
- (S)-3-Methyl-2-oxopentanoic acid + Thiamin diphosphate => 2-Methyl-1-hydroxybutyl-ThPP. (S)-3-Methyl-2-oxopentanoic acid + Thiamin diphosphate <=> 2-Methyl-1-hydroxybutyl-ThPP + CO2 (R07603, EC 1.2.4.4). Catalysed by 2-oxoisovalerate dehydrogenase E1 component: E11023_01775.
- Enzyme N6-(lipoyl)lysine + 2-Methyl-1-hydroxybutyl-ThPP => [Dihydrolipoyllysine-residue (2-methylpropanoyl)transferase] S-(2-methylbutanoyl)dihydrolipoyllysine + Thiamin diphosphate. 2-Methyl-1-hydroxybutyl-ThPP + Enzyme N6-(lipoyl)lysine <=> [Dihydrolipoyllysine-residue (2-methylpropanoyl)transferase] S-(2-methylbutanoyl)dihydrolipoyllysine + Thiamin diphosphate (R07604, EC 1.2.4.4). Catalysed by 2-oxoisovalerate dehydrogenase E1 component: E11023_01775.
- L-Valine <=> 3-Methyl-2-oxobutanoic acid. L-Valine + H2O + NAD+ <=> 3-Methyl-2-oxobutanoic acid + Ammonia + NADH + H+ (R01434, EC 1.4.1.9). Catalysed by leucine dehydrogenase: E11023_04090.
